Alanine, aspartate and glutamate metabolism in Saccharomyces cerevisiae S288C
Subsystem of The Consensus Genome-Scale Metabolic Model of Yeast (hongzhonglu/digital_cell_course), a genome-scale metabolic model of Saccharomyces cerevisiae S288C. It holds 14 reactions and 16 genes.

reaction | equation | compartment | EC | gene rule | PMID
r_0068: 4-aminobutyrate transaminase | 2-oxoglutarate + gamma-aminobutyrate → L-glutamate + succinic semialdehyde | cytoplasm | 2.6.1.19 | UGA1 | 10590462
r_0216: aspartate transaminase | 2-oxoglutarate + L-aspartate ⇌ L-glutamate + oxaloacetate | cytoplasm | 2.6.1.1 | AAT2 | 1859361
r_0476: glutamine synthetase | ammonium + ATP + L-glutamate → ADP + H+ + L-glutamine + phosphate | cytoplasm | 6.3.1.2 | GLN1 | 9611819
r_0211: asparagine synthase (glutamine-hydrolysing) | ATP + H2O + L-aspartate + L-glutamine → AMP + diphosphate + H+ + L-asparagine + L-glutamate | cytoplasm | 6.3.5.4 | ASN2 or ASN1 | 9881155
r_0679: L-asparaginase | H2O + L-asparagine → ammonium + L-aspartate | cytoplasm | 3.5.1.1 | ASP1 | 8026756
r_4226: L-Alanine:2-oxoglutarate aminotransferase | 2-oxoglutarate + L-alanine ⇌ L-glutamate + pyruvate | cytoplasm | 2.6.1.2 | ALT2 | -
r_0472: glutamate synthase (NADH2) | 2-oxoglutarate + H+ + L-glutamine + NADH → 2 L-glutamate + NAD | cytoplasm | 1.4.1.14 | GLT1 | 9657994
r_0477: glutamine-fructose-6-phosphate transaminase | D-fructose 6-phosphate + L-glutamine → alpha-D-glucosamine 6-phosphate + L-glutamate | cytoplasm | 2.6.1.16 | YMR084W or GFA1 | 2656689
r_4206: threo-3-hydroxy-L-aspartate ammonia-lyase | Threo-3-hydroxy-L-aspartate ⇌ ammonium + oxaloacetate | cytoplasm | 4.3.1.16 | SRY1 | -
r_1023: succinate-semialdehyde dehydrogenase (NADP) | H2O + NADP(+) + succinic semialdehyde → 2 H+ + NADPH + succinate | cytoplasm | 1.2.1.16 | UGA2 | 11031268
r_0218: aspartate transaminase | 2-oxoglutarate + L-aspartate ⇌ L-glutamate + oxaloacetate | peroxisome | 2.6.1.1 | AAT2 | 9288922
r_0471: glutamate dehydrogenase (NADP) | 2-oxoglutarate + ammonium + H+ + NADPH → H2O + L-glutamate + NADP(+) | cytoplasm | 1.4.1.4 | GDH3 or GDH1 | -
r_0217: aspartate transaminase | L-glutamate + oxaloacetate → 2-oxoglutarate + L-aspartate | mitochondrion | 2.6.1.1 | AAT1 | 1482685
r_0674: L-alanine transaminase | 2-oxoglutarate + L-alanine ⇌ L-glutamate + pyruvate | mitochondrion | 2.6.1.2 | ALT1 | -